A KEGG organism pathway
Organism: Staphylococcus aureus MS4 (Prokaryotes > Bacteria > Bacilli > Staphylococcus)
Derived from the reference map by orthology, which does not show that the pathway is active here.

Reactions:
  Phenylpyruvate <=> L-Phenylalanine. L-Phenylalanine + 2-Oxoglutarate <=> Phenylpyruvate + L-Glutamate (R00694, EC 2.6.1.9). Catalysed by histidinol-phosphate aminotransferase: NI36_03650, NI36_13490.
  D-Phenylalanine <=> Phenylpyruvate. D-Phenylalanine + 2-Oxoglutarate <=> Phenylpyruvate + D-Glutamate (R01582, EC 2.6.1.21). Catalysed by D-alanine transaminase: NI36_09385.
  L-Phenylalanine => Phenethylamine. L-Phenylalanine <=> Phenethylamine + CO2 (R00699, EC 4.1.1.28). Catalysed by aromatic-L-amino-acid/L-tryptophan decarboxylase: NI36_00320.

This pathway is Phenylalanine metabolism - Staphylococcus aureus MS4.
KEGG pathway sams00360
Class: Metabolism > Amino acid metabolism
